One subsystem of Model Exported from COBRA Toolbox (emilpaulitz/PCM), a genome-scale metabolic model of an organism or community that the file does not name: 3 reactions and 1 gene.

1. L-Leucine:2-oxoglutarate aminotransferase, EC 2.6.1.42
   alpha-Ketoglutarate, 2-Oxoglutarate + L-Leucine ⇌ Glutamate + 4-Methyl-2-oxopentanoate  (chloroplast)
   Genes: ATTsu_0_3G45470

2. L-Valine:2-oxoglutarate aminotransferase, EC 2.6.1.42
   alpha-Ketoglutarate, 2-Oxoglutarate + L-Valine ⇌ Glutamate + 3-Methyl-2-oxobutanoate  (chloroplast)
   Genes: ATTsu_0_3G45470

3. L-Isoleucine:2-oxoglutarate aminotransferase, EC 2.6.1.42
   alpha-Ketoglutarate, 2-Oxoglutarate + H+, proton + L-Isoleucine ⇌ Glutamate + (S)-3-Methyl-2-oxopentanoic acid  (chloroplast)
   Genes: ATTsu_0_3G45470

Subsystem: Valine, leucine and isoleucine degradation